AGORA2 Klebsiella pneumoniae 500 1420: Ubiquinone and other terpenoid-quinone biosynthesis
Organism: Klebsiella pneumoniae 500 1420
22 reactions and 22 genes.
Reactions are grouped by the subsystem they have in other AGORA2 strains.

- 2-Octaprenyl-3-methyl-6-methoxy-1,4-benzoquinone + NADPH + O2 → H2O + NADP+ + 2-Octaprenyl-3-methyl-5-hydroxy-6-methoxy-1,4-benzoquinone in the cytoplasm. oxidoreductase (EC 1.14.13.-), encoded by J052_RS18645 or WP_002894733.1.
- S-Adenosyl-L-methionine + 2-Octaprenyl-3-methyl-5-hydroxy-6-methoxy-1,4-benzoquinone ⇌ S-Adenosyl-L-homocysteine + Ubiquinone-8 in the cytoplasm. 3-demethylubiquinone-9 3-o-methyltransferase (EC 2.1.1.64), encoded by J052_RS07765.
- chorismate → 4-hydroxybenzoate + Pyruvate in the cytoplasm. Chorismate pyruvate lyase (EC 4.1.3.40), encoded by J052_RS25110 or WP_002884807.1.
- 4-hydroxybenzoate + all-trans-Octaprenyl diphosphate → 3-Octaprenyl-4-hydroxybenzoate + Diphosphate in the cytoplasm. Hydroxybenzoate octaprenyltransferase (EC 2.5.1.39), encoded by J052_RS25105.
- 3-Octaprenyl-4-hydroxybenzoate + H+ → 2-Octaprenylphenol + CO2 in the cytoplasm. Octaprenyl-hydroxybenzoate decarboxylase (EC 4.1.1.-), encoded by J052_RS25580 or J052_RS05495 or J052_RS07450.
- 2-Octaprenylphenol + H+ + NADPH + O2 → 2-Octaprenyl-6-hydroxyphenol + H2O + NADP+ in the cytoplasm. R04987 (EC 1.14.13.-), encoded by J052_RS25615.
- 2-Octaprenyl-6-hydroxyphenol + S-Adenosyl-L-methionine → 2-Octaprenyl-6-methoxyphenol + S-Adenosyl-L-homocysteine + H+ in the cytoplasm. 2-octaprenyl-6-hydroxyphenol methylase (EC 2.1.1.222, 2.1.1.64), encoded by J052_RS07765.
- 2-Octaprenyl-6-methoxyphenol + O2 → 2-Octaprenyl-6-methoxy-1,4-benzoquinone + H2O in the cytoplasm. 2-octaprenyl-6-methoxyphenol hydroxylase (EC 1.14.13.-), encoded by J052_RS04285.
- 2-Octaprenyl-6-methoxyphenol + 2 ATP + 3 H2O + NAD+ → 2-Octaprenyl-6-methoxy-1,4-benzoquinol + 2 ADP + 3 H+ + NADH + 2 phosphate in the cytoplasm. 2-octaprenyl-6-methoxyphenol hydroxylase (anaerobic) (EC 1.14.13.-), no gene assigned.
- 2-Octaprenyl-6-methoxy-1,4-benzoquinol + S-Adenosyl-L-methionine → 2-Octaprenyl-3-methyl-6-methoxy- 1,4-benzoquinol + S-Adenosyl-L-homocysteine + H+ in the cytoplasm. 2-Octaprenyl-6-methoxy-benzoquinol methylase (EC 2.1.1.201), no gene assigned.
- 2-Octaprenyl-3-methyl-6-methoxy- 1,4-benzoquinol + 2 ATP + 3 H2O + NAD+ → 2-Octaprenyl-3-methyl-5-hydroxy-6-methoxy-1,4-benzoquinol + 2 ADP + 3 H+ + NADH + 2 phosphate in the cytoplasm. 2-Octaprenyl-3-methyl-6-methoxy-1,4-benzoquinol hydroxylase (anaerobic) (EC 1.14.13.-), no gene assigned.
- 2-Octaprenyl-3-methyl-5-hydroxy-6-methoxy-1,4-benzoquinol + S-Adenosyl-L-methionine → S-Adenosyl-L-homocysteine + H+ + Ubiquinol-8 in the cytoplasm. 3-Dimethylubiquinonol 3-methyltransferase (EC 2.1.1.64), no gene assigned.
- 2-Octaprenylphenol + 2 ATP + 3 H2O + NAD+ → 2-Octaprenyl-6-hydroxyphenol + 2 ADP + 3 H+ + NADH + 2 phosphate in the cytoplasm. 2-Octaprenylphenol hydroxylase (anaerobic), no gene assigned.
- chorismate ⇌ Isochorismate in the cytoplasm. isochorismate synthase (EC 5.4.99.6), encoded by J052_RS07650 or WP_004151108.1 or J052_RS19050 or WP_002893882.1 or J052_RS07650 or WP_002893882.1 or J052_RS07650.
- 2-Oxoglutarate + H+ + Isochorismate → 2-Succinyl-5-enolpyruvyl-6-hydroxy-3-cyclohexene-1-carboxylate + CO2 in the cytoplasm. 2-succinyl-5-enolpyruvyl-6-hydroxy-3-cyclohexene-1-carboxylic-acid synthase (EC 2.2.1.9), encoded by J052_RS07655.
- 2-Succinyl-5-enolpyruvyl-6-hydroxy-3-cyclohexene-1-carboxylate → 2-Succinyl-6-hydroxy-2,4-cyclohexadiene-1-carboxylate + Pyruvate in the cytoplasm. 2-succinyl-6-hydroxy-2,4-cyclohexadiene-1-carboxylate synthase (EC 4.2.99.20), encoded by WP_002913100.1 or J052_RS07660.
- 2-Succinyl-6-hydroxy-2,4-cyclohexadiene-1-carboxylate → H2O + o-Succinylbenzoate in the cytoplasm. O-succinylbenzoate-CoA synthase (EC 4.2.1.-), encoded by WP_004151109.1 or J052_RS07670.
- ATP + CoA + o-Succinylbenzoate → AMP + Diphosphate + O-Succinylbenzoyl-CoA in the cytoplasm. o-succinylbenzoate-CoA ligase (EC 6.2.1.26), encoded by J052_RS07675.
- H+ + O-Succinylbenzoyl-CoA → 1,4-Dihydroxy-2-naphthoyl-CoA + H2O in the cytoplasm. 1,4-dihydroxy-2-naphthoyl-CoA synthase, encoded by J052_RS07665.
- O-Succinylbenzoyl-CoA → CoA + 1,4-Dihydroxy-2-naphthoate in the cytoplasm. naphthoate synthase (EC 4.1.3.36), encoded by J052_RS07665.
- 1,4-Dihydroxy-2-naphthoate + H+ + all-trans-Octaprenyl diphosphate → 2-Demethylmenaquinol 8 + CO2 + Diphosphate in the cytoplasm. 1,4-dihydroxy-2-naphthoate octaprenyltransferase (EC 2.5.1.74), no gene assigned.
- 2-Demethylmenaquinol 8 + S-Adenosyl-L-methionine → S-Adenosyl-L-homocysteine + H+ + Menaquinol 8 in the cytoplasm. S-adenosylmethione:2-demthylmenaquinole methyltransferase (menaquinone 8) (EC 2.1.1.163), no gene assigned.